# Cardiolipin Biosynthesis CL(a-13:0/i-15:0/a-13:0/a-21:0)[rac] (SMP0507201)

Organism: Mus musculus
Category: Metabolite Pathway / Metabolic

## Description
Cardiolipin (CL) is an important component of the inner mitochondrial membrane where it constitutes about 20% of the total lipid composition. It is essential for the optimal function of numerous enzymes that are involved in mitochondrial energy metabolism (Wikipedia). Cardiolipin biosynthesis occurs mainly in the mitochondria, but there also exists an alternative synthesis route for CDP-diacylglycerol that takes place in the endoplasmic reticulum. This second route may supplement this pathway. All membrane-localized enzymes are coloured dark green in the image. First, dihydroxyacetone phosphate (or glycerone phosphate) from glycolysis is used by the cytosolic enzyme glycerol-3-phosphate dehydrogenase [NAD(+)] to synthesize sn-glycerol 3-phosphate. Second, the mitochondrial outer membrane enzyme glycerol-3-phosphate acyltransferase esterifies an acyl-group to the sn-1 position of sn-glycerol 3-phosphate to form 1-acyl-sn-glycerol 3-phosphate (lysophosphatidic acid or LPA). Third, the enzyme 1-acyl-sn-glycerol-3-phosphate acyltransferase converts LPA into phosphatidic acid (PA or 1,2-diacyl-sn-glycerol 3-phosphate) by esterifying an acyl-group to the sn-2 position of the glycerol backbone. PA is then transferred to the inner mitochondrial membrane to continue cardiolipin synthesis. Fourth, magnesium-dependent phosphatidate cytidylyltransferase catalyzes the conversion of PA into CDP-diacylglycerol. Fifth, CDP-diacylglycerol--glycerol-3-phosphate 3-phosphatidyltransferase synthesizes phosphatidylglycerophosphate (PGP). Sixth, phosphatidylglycerophosphatase and protein-tyrosine phosphatase dephosphorylates PGP to form phosphatidylglycerol (PG). Last, cardiolipin synthase catalyzes the synthesis of cardiolipin by transferring a phosphatidyl group from a second CDP-diacylglycerol to PG. It requires a divalent metal cation cofactor.

## Reactions among these elements
1. Dihydroxyacetone phosphate + NADH => Glycerol 3-phosphate + NAD; catalyst: Glycerol-3-phosphate dehydrogenase [NAD(+)], cytoplasmic (Gpd1)
2. Anteisotridecanoyl-CoA + Glycerol 3-phosphate => Coenzyme A + LysoPA(a-13:0/0:0); catalyst: Glycerol-3-phosphate acyltransferase
3. LysoPA(a-13:0/0:0) + Isopentadecanoyl-CoA => PA(a-13:0/i-15:0) + Coenzyme A; catalyst: 1-Acyl-sn-glycerol-3-phosphate acyltransferase epsilon
4. Cytidine triphosphate + PA(a-13:0/i-15:0) => Pyrophosphate + CDP-DG(a-13:0/i-15:0); catalyst: Phosphatidate cytidylyltransferase 2
5. CDP-DG(a-13:0/i-15:0) + Glycerol 3-phosphate => PGP(a-13:0/i-15:0) + Cytidine monophosphate; catalyst: CDP-diacylglycerol--glycerol-3-phosphate 3-phosphatidyltransferase, mitochondrial

## Proteins
Glycerol-3-phosphate dehydrogenase [NAD(+)], cytoplasmic (Gpd1, P13707); Glycerol-3-phosphate dehydrogenase [NAD(+)], cytoplasmic (Gpd1, Q5DTS5); 1-Acyl-sn-glycerol-3-phosphate acyltransferase epsilon (Agpat5, Q9D1E8); 1-acyl-sn-glycerol-3-phosphate acyltransferase epsilon (Agpat5, Q8CGN6); Phosphatidate cytidylyltransferase 2 (Cds2, Q99L43); Phosphatidate cytidylyltransferase 2 (Cds2, Q6NSU1); CDP-diacylglycerol--glycerol-3-phosphate 3-phosphatidyltransferase, mitochondrial (Pgs1, Q8BHF7); CDP-diacylglycerol--glycerol-3-phosphate 3-phosphatidyltransferase, mitochondrial (Pgs1, Q8R4R7); Phosphatidylglycerophosphatase and protein-tyrosine phosphatase 1 (Ptpmt1, Q66GT5); Phosphatidylglycerophosphatase and protein-tyrosine phosphatase 1 (Ptpmt1, Q9D622); Glycerol-3-phosphate acyltransferase; Cardiolipin synthase

## Genes in the diagram
Gpam, Crls1

## Metabolites
Anteisotridecanoyl-CoA; CDP-DG(a-13:0/a-21:0); CDP-DG(a-13:0/i-15:0); Coenzyme A; Cytidine monophosphate; Cytidine triphosphate; Dihydroxyacetone phosphate; Glycerol 3-phosphate; Hydrogen Ion; Isopentadecanoyl-CoA; LysoPA(a-13:0/0:0); NAD; NADH; PA(a-13:0/i-15:0); PG(16:0/16:0); PGP(a-13:0/i-15:0); Phosphate; Pyrophosphate; Water

## References
PMID 3027100, PMID 3755721, PMID 3015943, PMID 1721057, PMID 16682971, PMID 16141072